E. coli iJR904 (bioasp/meneco-pp): genome-scale metabolic model of an organism or community that the file does not name
File 2722.sbml in the GitHub repository bioasp/meneco-pp.

The model has 2320 reactions, 2129 metabolites and 0 genes. Metabolites by compartment: cytosol 1039, periplasm 442, extraorganism 324, boundary 324.
The model file names no subsystems; reactions are grouped by the subsystem or pathway that their identifiers have in BiGG, VMH, KEGG or MetaCyc, so a group may be only a fragment of its pathway.

Subsystems (reactions, genes):
- Transport, Inner Membrane: 292, 0
- Transport, Outer Membrane Porin: 242, 0
- Glycerophospholipid metabolism: 222, 0
- Cofactor and Prosthetic Group Biosynthesis: 206, 0
- Alternate Carbon Metabolism: 165, 0
- Exchange and demand reactions: 159, 0
- Exchange/demand reaction: 140, 0
- Cell Envelope Biosynthesis: 122, 0
- Nucleotide Salvage Pathway: 116, 0
- Inorganic Ion Transport and Metabolism: 104, 0
- Lipopolysaccharide Biosynthesis / Recycling: 64, 0
- Oxidative Phosphorylation: 44, 0
- Transport, Outer Membrane: 42, 0
- Arginine and proline metabolism: 36, 0
- Membrane Lipid Metabolism: 36, 0
- Murein Recycling: 34, 0
- Purine and Pyrimidine Biosynthesis: 23, 0
- Tyrosine, Tryptophan, and Phenylalanine Metabolism: 22, 0
- tRNA charging: 20, 0
- Glycolysis / Gluconeogenesis: 20, 0
- Nitrogen metabolism: 14, 0
- Valine, leucine, and isoleucine metabolism: 14, 0
- Threonine and Lysine Metabolism: 14, 0
- Citric Acid Cycle: 13, 0
- Methionine Metabolism: 13, 0
- Murein Biosynthesis: 13, 0
- Cysteine Metabolism: 11, 0
- Pentose phosphate pathway: 11, 0
- Histidine metabolism: 10, 0
- Glycine and Serine Metabolism: 10, 0
- Transport: 9, 0
- Methylglyoxal Metabolism: 8, 0
- Pyruvate metabolism: 8, 0
- Alanine and Aspartate Metabolism: 8, 0
- Reactions with no subsystem: 7, 0
- Folate Metabolism: 7, 0
- Anaplerotic Reactions: 7, 0
- Transport, periplasmatic: 6, 0
- Glutamate metabolism: 6, 0
- Glyoxylate Metabolism: 4, 0
- ROS Detoxification: 2, 0
- Respiration: 2, 0
- Glycine, serine, alanine, and threonine metabolism: 2, 0
- Alternate Carbon: 1, 0
- Glycine, serine and threonine metabolism: 1, 0
- Alternate Carbon and Nitrogen source, Amines and Polyamines Metabolism: 1, 0
- Other Amino Acid Metabolism: 1, 0
- Iron uptake and metabolism: 1, 0
- Glutathione metabolism: 1, 0
- Butanoate metabolism: 1, 0
- Ubiquinone and other terpenoid-quinone biosynthesis: 1, 0
- Biomass and maintenance functions: 1, 0
- Sulfur metabolism: 1, 0
- Cofactor and Prosthetic Group Metabolism: 1, 0
- Nucleotides and nucleic acids: 1, 0